One subsystem of 76859.52 (emmamglass/Bacterial_Pathogens_GENRE_Database), a genome-scale metabolic model of Fusobacterium animalis: 15 reactions and 10 genes.
The model file names no subsystems; reactions are grouped by the subsystem or pathway that their identifiers have in BiGG, VMH, KEGG or MetaCyc, so a group may be only a fragment of its pathway.
Identifiers like lbo:LBWT_42280 are KEGG genes, often of other species, which seem to stand in for this genome's matching genes.

- delta-Tocopherol + S-Adenosyl-L-methionine → beta-Tocopherol + S-Adenosyl-homocysteine + H+ in the cytosol. RXN-2562 (EC 2.1.1.95), encoded by lbo:LBWT_42280.
- 2-Polyprenyl-6-methoxy-1,4-benzoquinone + S-Adenosyl-L-methionine ⇌ 2-Polyprenyl-3-methyl-6-methoxy-1,4-benzoquinone + S-Adenosyl-homocysteine + H+ in the cytosol. R08774 (EC 2.1.1.201), encoded by fnc:HMPREF0946_01225 or cki:Calkr_2324 or saa:SAUSA300_1360.
- 2dmmq7 + S-Adenosyl-L-methionine ⇌ S-Adenosyl-homocysteine + H+ + mql7 in the cytosol. S-Adenosyl-L-Methione:Demethylmenaquinone Methyltransferase (EC 2.1.1.163), encoded by fnc:HMPREF0946_01225 or cki:Calkr_2324 or saa:SAUSA300_1360.
- Demethylmenaquinol + S-Adenosyl-L-methionine ⇌ S-Adenosyl-homocysteine + H+ + Menaquinol in the cytosol. S-adenosyl-L-methione:demethylmenaquinol methyltransferase (EC 2.1.1.163), encoded by fnc:HMPREF0946_01225 or cki:Calkr_2324 or saa:SAUSA300_1360.
- 2-Octaprenyl-3-methyl-5-hydroxy-6-methoxy-1,4-benzoquinone + S-Adenosyl-L-methionine ⇌ Ubiquinone-8 + S-Adenosyl-homocysteine + 3 H+ in the cytosol. R05614 (EC 2.1.1.64), encoded by abao:BEQ56_10890.
- 2-Octaprenyl-6-hydroxyphenol + S-Adenosyl-L-methionine ⇌ 2-Octaprenyl-6-methoxyphenol + S-Adenosyl-homocysteine + H+ in the cytosol. S-Adenosyl-L-Methionine:3-(All-Trans-Octaprenyl)Benzene-1,2-Diol 2-O-Methyltransferase (EC 2.1.1.222), encoded by abao:BEQ56_10890.
- 3-Polyprenylcatechol + S-Adenosyl-L-methionine ⇌ 2-Polyprenyl-6-methoxyphenol + S-Adenosyl-homocysteine + H+ in the cytosol. S-Adenosyl-L-Methionine:3-Polyprenylcatechol 1-O-Methyltransferase; (EC 2.1.1.-, 2.1.1.222), encoded by abao:BEQ56_10890.
- 2-Polyprenyl-3-methyl-5-hydroxy-6-methoxy-1,4-benzoquinone + S-Adenosyl-L-methionine ⇌ S-Adenosyl-homocysteine + Q in the cytosol. R08781 (EC 2.1.1.114, 2.1.1.64), encoded by abao:BEQ56_10890.
- NADH + H+ + mql7 ⇌ NAD + Menaquinol in the cytosol. Nadh:Menaquinone Oxidoreductase (EC 1.6.5.2), encoded by pcm:AY601_1670 or mtp:Mthe_1261.
- gamma-Tocopherol + S-Adenosyl-L-methionine → Vitamin E + S-Adenosyl-homocysteine + H+ in the cytosol. S-adenosyl-L-methionine:gamma-tocopherol 5-O-methyltransferase (EC 2.1.1.95), encoded by lbo:LBWT_42280.
- 2-Octaprenyl-6-methoxy-1,4-benzoquinone + S-Adenosyl-L-methionine → 2-Octaprenyl-3-methyl-6-methoxy-1,4-benzoquinone + S-Adenosyl-homocysteine + H+ in the cytosol. rxn03397_c (EC 2.1.1.201), encoded by fnc:HMPREF0946_01225 or cki:Calkr_2324 or saa:SAUSA300_1360.
- 2-Oxoglutarate + L-Tyrosine ⇌ p-hydroxyphenylpyruvate + L-Glutamate in the cytosol. Tyrosine Transaminase (EC 2.6.1.1, 2.6.1.5, 2.6.1.57), encoded by fus:HMPREF0409_00575 or fus:HMPREF0409_02198.
- 1-4-Dihydroxy-2-naphthoate + Phytyl diphosphate → Demethylphylloquinone + CO2 + PPi + 2 H+ in the cytosol. rxn04673 (EC 2.5.1.-), encoded by fne:FSDG_01643.
- Demethylphylloquinone + S-Adenosyl-L-methionine → S-Adenosyl-homocysteine + H+ + Vitamin K1 in the cytosol. rxn04674 (EC 2.1.1.163), encoded by fnc:HMPREF0946_01225 or cki:Calkr_2324 or saa:SAUSA300_1360.
- Vitamin K1 + AH2 ⇌ Phytonadiol + A in the cytosol. Nadh:Phylloquinone Oxidoreductase (EC 1.6.5.2), encoded by pcm:AY601_1670 or mtp:Mthe_1261.

Genes: lbo:LBWT_42280, pcm:AY601_1670, mtp:Mthe_1261, fnc:HMPREF0946_01225, cki:Calkr_2324, saa:SAUSA300_1360, abao:BEQ56_10890, fus:HMPREF0409_00575, fus:HMPREF0409_02198, fne:FSDG_01643

Subsystem: Ubiquinone and other terpenoid-quinone biosynthesis